One subsystem of completeGapfilledEcoliModel (Tjmoutinho/CANYUNs), a genome-scale metabolic model of an organism or community that the file does not name: 3 reactions and 4 genes.
The model file names no subsystems; reactions are grouped by the subsystem or pathway that their identifiers have in BiGG, VMH, KEGG or MetaCyc, so a group may be only a fragment of its pathway.

1. Alcohol dehydrogenase  glycerol  NADP, EC 1.1.1.2, 1.1.1.21, 1.1.1.372
   D-Glyceraldehyde + H+ + NADPH => Glycerol + NADP+  (cytosol)
   Genes: fig_511145_12_peg_1844_b1771_VBIEscCol129921_1844_

2. Dihydroxyacetone kinase, EC 2.7.1.29
   ATP + Dihydroxyacetone => ADP + Dihydroxyacetone phosphate + H+  (cytosol)
   Genes: fig_511145_12_peg_4430_b4295_VBIEscCol129921_4430_

3. D-Glyceraldehyde dehydrogenase, EC 1.2.1.3
   D-Glyceraldehyde + H2O + NAD+ => (R)-Glycerate + 2 H+ + NADH  (cytosol)
   Genes: fig_511145_12_peg_2686_b2583_VBIEscCol129921_2686_ or fig_511145_12_peg_3704_b3588_VBIEscCol129921_3704_

Genes: fig_511145_12_peg_1844_b1771_VBIEscCol129921_1844_, fig_511145_12_peg_4430_b4295_VBIEscCol129921_4430_, fig_511145_12_peg_2686_b2583_VBIEscCol129921_2686_, fig_511145_12_peg_3704_b3588_VBIEscCol129921_3704_

Subsystem: Glycerolipid metabolism